One subsystem of AGORA 1.03 Bacteroides eggerthii DSM 20697, a genome-scale metabolic model of Bacteroides eggerthii DSM 20697: 30 reactions and 20 genes.

1. 4-amino-4-deoxychorismate synthase, EC 2.6.1.85
   chorismate + L-glutamine => 4-amino-4-deoxychorismate + L-glutamate(1-)  (cytosol)
   Genes: 483216.6.peg.1432 or 483216.6.peg.1432 or 483216.6.peg.1482

2. 4-aminobenzoate synthase, EC 4.1.3.38
   4-amino-4-deoxychorismate => 4-Aminobenzoate + H+ + pyruvate  (cytosol)
   Genes: 483216.6.peg.1481

3. dihydropteroate synthase
   2-Amino-4-hydroxy-6-hydroxymethyl-7,8-dihydropteridine + 4-Aminobenzoate => Dihydropteroate + H2O  (cytosol)
   Genes: 483216.6.peg.3316

4. dihydrofolate synthase, EC 6.3.2.12, 6.3.2.17
   ATP + Dihydropteroate + L-glutamate(1-) => ADP + 7,8-Dihydrofolate + H+ + phosphate  (cytosol)
   Genes: 483216.6.peg.1317

5. dihydrofolate reductase
   7,8-Dihydrofolate + NADP+ <=> Folate + NADPH  (cytosol)
   Genes: 483216.6.peg.294

6. Dihydrofolate Reductase, EC 1.5.1.3
   7,8-Dihydrofolate + H+ + NADPH <=> NADP+ + 5,6,7,8-Tetrahydrofolate  (cytosol)
   Genes: 483216.6.peg.294

7. Folylpolyglutamate Synthetase
   ATP + 4 L-glutamate(1-) + 5,6,7,8-Tetrahydrofolate => pentaglutamyl folate (THF) + ADP + 3 H2O + H+ + phosphate  (cytosol)
   Genes: 483216.6.peg.1317

8. TetrahydrofolateL-glutamate gamma-ligase (ADP-forming), EC 6.3.2.17
   ATP + L-glutamate(1-) + 5,6,7,8-Tetrahydrofolate => ADP + H+ + phosphate + Tetrahydrofolyl-[Glu](2)  (cytosol)
   Genes: 483216.6.peg.1317

9. Formate-Tetrahydrofolate Ligase
   ATP + Formate + 5,6,7,8-Tetrahydrofolate => 10-Formyltetrahydrofolate + ADP + phosphate  (cytosol)
   Genes: 483216.6.peg.2178

10. Folylpolyglutamate Synthetase (10Fthf)
   10-Formyltetrahydrofolate + ATP + 4 L-glutamate(1-) => 10-formyltetrahydrofolate-[Glu](5) + ADP + 3 H2O + H+ + phosphate  (cytosol)
   Genes: 483216.6.peg.1317

11. formyltetrahydrofolate deformylase, EC 3.5.1.10
   10-Formyltetrahydrofolate + H2O => Formate + H+ + 5,6,7,8-Tetrahydrofolate  (cytosol)
   Genes: 483216.6.peg.1293

12. Glutamate formiminotransferase (EC 2.1.2.5) @ Glutamate formyltransferase
   5-Formiminotetrahydrofolate + L-glutamate(1-) <=> N-Formimidoyl-L-glutamate + H+ + 5,6,7,8-Tetrahydrofolate  (cytosol)
   Genes: 483216.6.peg.2706

13. Methenyltetrahydrofolate Cyclohydrolase, EC 1.5.1.15, 3.5.4.9
   H2O + 5,10-Methenyltetrahydrofolate <=> 10-Formyltetrahydrofolate + H+  (cytosol)
   Genes: 483216.6.peg.1244 or 483216.6.peg.2178

14. dihydropteroate synthase, EC 2.5.1.15
   4-Aminobenzoate + 6-hydroxymethyl-dihydropterin pyrophosphate => Dihydropteroate + Diphosphate  (cytosol)
   Genes: 483216.6.peg.3316

15. dihydropteroate synthase, EC 2.5.1.15
   2-Amino-4-hydroxy-6-hydroxymethyl-7,8-dihydropteridine diphosphate + 4-Aminobenzoate => Dihydropteroate + Diphosphate  (cytosol)
   Genes: 483216.6.peg.3316

16. alkaline phosphatase (Dihydroneopterin), EC 3.1.3.1
   7,8-dihydroneopterin 3-triphosphate(4-) + 3 H2O => Dihydroneopterin + 2 H+ + 3 phosphate  (cytosol)
   Genes: 483216.6.peg.3341 or 483216.6.peg.987

17. dihydroneopterin aldolase
   Dihydroneopterin => 2-Amino-4-hydroxy-6-hydroxymethyl-7,8-dihydropteridine + glycolaldehyde  (cytosol)
   Genes: 483216.6.peg.168

18. 2-amino-4-hydroxy-6-hydroxymethyldihydropteridine diphosphokinase
   2-Amino-4-hydroxy-6-hydroxymethyl-7,8-dihydropteridine + ATP => 2-Amino-4-hydroxy-6-hydroxymethyl-7,8-dihydropteridine diphosphate + AMP + H+  (cytosol)
   Genes: 483216.6.peg.2185 or 483216.6.peg.3073

19. dihydroneopterin aldolase
   Dihydroneopterin => 6-hydroxymethyl dihydropterin + glycolaldehyde  (cytosol)
   Genes: 483216.6.peg.168

20. 6-hydroxymethyl-dihydropterin pyrophosphokinase, EC 2.7.6.3
   6-hydroxymethyl dihydropterin + ATP => 6-hydroxymethyl-dihydropterin pyrophosphate + AMP + H+  (cytosol)
   Genes: 483216.6.peg.2185 or 483216.6.peg.3073

21. Meso-diaminopimelate D-dehydrogenase
   meso-2,6-Diaminoheptanedioate + H2O + NADP+ <=> H+ + L-2-Amino-6-oxopimelate + NADPH + Ammonium  (cytosol)
   Genes: 483216.6.peg.335

22. Formiminotetrahydrofolate Cyclodeaminase (Ec 4.3.1.4)
   5-Formiminotetrahydrofolate + 2 H+ <=> 5,10-Methenyltetrahydrofolate + Ammonium  (cytosol)
   Genes: 483216.6.peg.2704

23. Methylenetetrahydrofolate Dehydrogenase (NADP), EC 1.5.1.5
   5,10-Methylenetetrahydrofolate + NADP+ <=> 5,10-Methenyltetrahydrofolate + NADPH  (cytosol)
   Genes: 483216.6.peg.1244

24. 5-Formethyltetrahydrofolate Cyclo-Ligase, EC 6.3.3.2
   5-formyltetrahydrofolate(2-) + ATP => ADP + 5,10-Methenyltetrahydrofolate + phosphate  (cytosol)
   Genes: 483216.6.peg.878

25. methylenetetrahydrofolate reductase NADPH2
   5-Methyltetrahydrofolate + NADP+ <=> 2 H+ + 5,10-Methylenetetrahydrofolate + NADPH  (cytosol)
   Genes: 483216.6.peg.624

26. 5-Methyltetrahydrofolate:NAD+ Oxidoreductase / Ec:1.5.1.20
   5-Methyltetrahydrofolate + NAD+ <=> 2 H+ + 5,10-Methylenetetrahydrofolate + NADH  (cytosol)
   Genes: 483216.6.peg.624

27. GTP 7, 8-8, 9-Dihydrolase, EC 3.5.4.16
   GTP + H2O => Formamidopyrimidine nucleoside triphosphate  (cytosol)
   Genes: 483216.6.peg.109

28. Formamidopyrimidine Nucleoside Triphosphate 7, 8-8, 9-Dihydrolase, EC 3.5.4.16
   Formamidopyrimidine nucleoside triphosphate + H2O => 2,5-Diaminopyrimidine nucleoside triphosphate + Formate + H+  (cytosol)
   Genes: 483216.6.peg.109

29. GTP 7, 8-8, 9-Dihydrolase, EC 3.5.4.16
   2,5-Diaminopyrimidine nucleoside triphosphate => 2,5-Diamino-6-(5-triphosphoryl-3,4-trihydroxy-2-oxopentyl)- amino-4-oxopyrimidine  (cytosol)
   Genes: 483216.6.peg.109

30. 2-Amino-4-Hydroxy-6- (Erythro-1, 2, 3-Trihydroxypropyl) Dihydropteridine Triphosphate 7, 8-8, 9-Dihydrolase, EC 3.5.4.16
   7,8-dihydroneopterin 3-triphosphate(4-) + H2O => 2,5-Diamino-6-(5-triphosphoryl-3,4-trihydroxy-2-oxopentyl)- amino-4-oxopyrimidine  (cytosol)
   Genes: 483216.6.peg.109

Genes: 483216.6.peg.1481, 483216.6.peg.1432, 483216.6.peg.1482, 483216.6.peg.3341, 483216.6.peg.987, 483216.6.peg.335, 483216.6.peg.294, 483216.6.peg.1317, 483216.6.peg.168, 483216.6.peg.3316, 483216.6.peg.2704, 483216.6.peg.878, 483216.6.peg.1293, 483216.6.peg.2178, 483216.6.peg.2706, 483216.6.peg.2185, 483216.6.peg.3073, 483216.6.peg.624, 483216.6.peg.1244, 483216.6.peg.109

Subsystem: Folate metabolism